One subsystem of KBase model GCF_000195955.2, a genome-scale metabolic model of Mycobacterium tuberculosis H37Rv: 23 reactions and 21 genes.
The model file names no subsystems; reactions are grouped by the subsystem or pathway that their identifiers have in BiGG, VMH, KEGG or MetaCyc, so a group may be only a fragment of its pathway.

reaction | equation | compartment | EC | gene rule | PMID
L-Arginine iminohydrolase | H2O + L-Arginine → NH3 + Citrulline | cytosol | 3.5.3.6 | arcA [Rv1001] | -
Proline dehydrogenase | FAD + L-Proline ⇌ FADH2 + 1-Pyrroline-5-carboxylate | cytosol | 1.5.99.8 | Rv1188 | -
L-Proline:NADP+ 5-oxidoreductase | NADP + L-Proline ⇌ NADPH + 2 H+ + 1-Pyrroline-5-carboxylate | cytosol | 1.5.1.2 | proC [Rv0500] | -
L-Proline:NAD+ 5-oxidoreductase | NAD + L-Proline ⇌ NADH + 2 H+ + 1-Pyrroline-5-carboxylate | cytosol | 1.5.1.2 | proC [Rv0500] | -
D-Proline:oxygen oxidoreductase (deaminating) | O2 + D-Proline → H2O2 + H+ + 1-Pyrroline-2-carboxylate | cytosol | 1.4.3.3 | aao [Rv1905c] | -
N2-Acetyl-L-ornithine:2-oxoglutarate aminotransferase | 2-Oxoglutarate + N-Acetylornithine ⇌ L-Glutamate + 2-Acetamido-5-oxopentanoate | cytosol | 2.6.1.11 | argD [Rv1655] | -
ATP:L-glutamate 5-phosphotransferase | ATP + L-Glutamate ⇌ ADP + L-Glutamyl 5-phosphate | cytosol | 2.7.2.11 | proB [Rv2439c] | -
L-glutamate-5-semialdehyde:NADP+ 5-oxidoreductase (phosphorylating) | NADPH + H+ + L-Glutamyl 5-phosphate → NADP + Phosphate + L-Glutamate5-semialdehyde | cytosol | 1.2.1.41 | proA [Rv2427c] | -
L-glutamate 5-semialdehyde dehydratase (spontaneous) | L-Glutamate5-semialdehyde → H2O + H+ + 1-Pyrroline-5-carboxylate | cytosol | - | - | -
L-Glutamate 5-semialdehyde:NAD+ oxidoreductase | H2O + NAD + L-Glutamate5-semialdehyde → NADH + L-Glutamate + 2 H+ | cytosol | 1.2.1.88, 1.5.1.12 | rocA [Rv1187] | -
Acetyl-CoA:L-glutamate N-acetyltransferase | Acetyl-CoA + L-Glutamate → CoA + H+ + N-Acetyl-L-glutamate | cytosol | 2.3.1.1 | argA [Rv2747] and argJ [Rv1653] | -
N2-Acetyl-L-ornithine:L-glutamate N-acetyltransferase | L-Glutamate + N-Acetylornithine ⇌ Ornithine + N-Acetyl-L-glutamate | cytosol | 2.3.1.35 | argJ [Rv1653] | -
Carbamoyl-phosphate:L-ornithine carbamoyltransferase | Ornithine + Carbamoylphosphate → Phosphate + H+ + Citrulline | cytosol | 2.1.3.3 | argF [Rv1656] | -
L-ornithine carboxy-lyase (putrescine-forming) | Ornithine + H+ → CO2 + Putrescine | cytosol | 4.1.1.17 | - | -
ATP:N-acetyl-L-glutamate 5-phosphotransferase | ATP + N-Acetyl-L-glutamate ⇌ ADP + n-acetylglutamyl-phosphate | cytosol | 2.7.2.8 | argB [Rv1654] | -
N-acetyl-L-glutamate-5-semialdehyde:NADP+ 5-oxidoreductase (phosphrylating) | NADPH + H+ + n-acetylglutamyl-phosphate → NADP + Phosphate + 2-Acetamido-5-oxopentanoate | cytosol | 1.2.1.38 | argC [Rv1652] | -
4-Guanidinobutanamide amidohydrolase | H2O + 4-Guanidinobutanamide → NH3 + 4-Guanidinobutanoate | cytosol | 3.5.1.4 | Rv0480c | -
cis-4-Hydroxy-D-proline:oxygen oxidoreductase (deaminating) | O2 + cis-4-Hydroxy-D-proline → H2O2 + H+ + 1-Pyrroline-4-hydroxy-2-carboxylate | cytosol | 1.4.3.3 | aao [Rv1905c] | -
trans-4-Hydroxy-L-proline:(acceptor) oxidoreductase | FAD + trans-4-Hydroxy-L-proline ⇌ FADH2 + 3-Hydroxy-L-1-pyrroline-5-carboxylate | cytosol | 1.5.-.- | Rv1188 | -
4-Aminobutyraldehyde:NAD+ oxidoreductase | H2O + NADP + 4-Aminobutanal → NADPH + 2 H+ + GABA | cytosol | 1.2.1.3 | Rv0223c and Rv0458 and gabD2 [Rv1731] and Rv0147 and aldA [Rv0768] | -
4-aminobutanal:NAD+ 1-oxidoreductase | H2O + NAD + 4-Aminobutanal ⇌ NADH + 2 H+ + GABA | cytosol | 1.2.1.-, 1.2.1.19, 1.2.1.3 | Rv0223c and gabD2 [Rv1731] and Rv0458 and Rv0147 and aldA [Rv0768] | -
Urea-1-carboxylate amidohydrolase | H2O + 3 H+ + Allophanate → 2 CO2 + 2 NH3 | cytosol | 3.5.1.54 | Rv0263c and Rv0264c | -
Spermidine:(acceptor) oxidoreductase | H2O2 + 4-Aminobutanal + 1,3-Propanediamine → H2O + O2 + Spermidine | cytosol | 1.5.3.14, 1.5.99.6 | - | -

Subsystem: Arginine and proline metabolism